One subsystem of blankName (saracardoso/Metabolic_Models), a genome-scale metabolic model of Homo sapiens: 10 reactions and 100 genes.

reaction | equation | compartment | EC | gene rule | PMID
MAR03975 | H2O + PPi -> H+ + 2 Pi | endoplasmic reticulum | 3.6.1.1 | LHPP or PPA2 or PRUNE1 or PPA1 | 10542310, 16300924
MAR03977 | H2O + PPi -> H+ + 2 Pi | cytosol | 3.6.1.1 | LHPP or PPA2 or PRUNE1 or PPA1 | 10542310, 16300924
MAR03979 | H2O + PPi -> H+ + 2 Pi | peroxisome | 3.6.1.1 | LHPP or PPA2 or PRUNE1 or PPA1 | 10542310, 16300924
MAR06911 | FADH2 + ubiquinone <-> FAD + ubiquinol | mitochondria | 1.5.5.1 | ETFB or ETFA or SDHC or ETFDH | -
MAR06912 | H2O + PPi -> H+ + 2 Pi | mitochondria | 3.6.1.1 | LHPP or PPA2 or PRUNE1 or PPA1 | 10542310, 16300924
MAR06916 | ADP [mitochondria] + Pi [mitochondria] + 3 H+ [inner mitochondria] -> ATP [mitochondria] + 2 H+ [mitochondria] + H2O [mitochondria] | several | 3.6.1.3, 3.6.1.5, 3.6.3.1, 3.6.3.10, 3.6.3.14, 3.6.3.8, 3.6.3.9, 3.6.4.3, 3.6.4.4, 3.6.4.6, 3.6.4.12, 3.6.4.13 | ATP5F1D and ATP5F1B and ATP5PB and ATP5F1E and ATP5MC2 and ATP5F1A and ATP5MC3 and ATP5PF and ATP5MJ and ATP5MC1 and ATP5F1C and ATP5MG and ATP5PD and ATP5ME and ATP5MK and MT-ATP6 and MT-ATP8 and ATP5MF and ATP5PO | 2687158
MAR06921 | 5 H+ [mitochondria] + NADH [mitochondria] + ubiquinone [mitochondria] -> NAD+ [mitochondria] + ubiquinol [mitochondria] + 4 H+ [inner mitochondria] | several | 1.6.5.3 | NDUFAB1 and NDUFS1 and NDUFB4 and NDUFB2 and NDUFB7 and NDUFC1 and NDUFS8 and NDUFS7 and NDUFB3 and NDUFA8 and NDUFA1 and NDUFA5 and NDUFA10 and NDUFA2 and NDUFB5 and NDUFA9 and NDUFB10 and NDUFS6 and NDUFB11 and NDUFB9 and NDUFC2 and NDUFS2 and NDUFV3 and NDUFS4 and NDUFB6 and NDUFB8 and NDUFV1 and NDUFS5 and NDUFA3 and NDUFA11 and NDUFV2 and NDUFB1 and NDUFA12 and NDUFA6 and NDUFA13 and COXFA4 and MT-ND6 and MT-ND2 and MT-ND5 and MT-ND3 and MT-ND4 and MT-ND1 and MT-ND4L and NDUFS3 | 8443209
MAR06914 | 4 ferrocytochrome C [mitochondria] + 8 H+ [mitochondria] + O2 [mitochondria] -> 4 ferricytochrome C [mitochondria] + 2 H2O [mitochondria] + 4 H+ [inner mitochondria] | several | 1.9.3.1 | COX6A1 and COX7A2 and COX6B1 and COX7C and COX4I2 and COX4I1 and COX7B and COX5B and COX6A2 and COX6B2 and COX7A1 and COX6C and COX7B2 and COX8A and COX5A and COX8C and MT-CO2 and MT-CO1 and MT-CO3 | 3030416 Closed in the default model.
MAR06918 | 2 ferricytochrome C [mitochondria] + 2 H+ [mitochondria] + ubiquinol [mitochondria] -> 2 ferrocytochrome C [mitochondria] + ubiquinone [mitochondria] + 4 H+ [inner mitochondria] | several | 1.10.2.2 | UQCRC1 and UQCR11 and UQCRC2 and UQCRB and UQCRQ and UQCRFS1 and UQCRH and CYC1 and UQCR10 and MT-CYB | 459885
CYOOm3i | 4 ferrocytochrome C [mitochondria] + 7.92 H+ [mitochondria] + O2 [mitochondria] -> 4 ferricytochrome C [mitochondria] + 1.96 H2O [mitochondria] + 0.02 O2- [mitochondria] + 4 H+ [inner mitochondria] | several | - | COX6A1 and COX7A2 and COX6B1 and COX7C and COX4I2 and COX4I1 and COX7B and COX5B and COX6A2 and COX6B2 and COX7A1 and COX6C and COX7B2 and COX8A and COX5A and COX8C and MT-CO2 and MT-CO1 and MT-CO3 | -

Genes: LHPP, PPA2, PRUNE1, PPA1, ETFB, ETFA, SDHC, ETFDH, COX6A1, COX7A2, COX6B1, COX7C, COX4I2, COX4I1, COX7B, COX5B, COX6A2, COX6B2, COX7A1, COX6C, COX7B2, COX8A, COX5A, COX8C, MT-CO2, MT-CO1, MT-CO3, ATP5F1D, ATP5F1B, ATP5PB, ATP5F1E, ATP5MC2, ATP5F1A, ATP5MC3, ATP5PF, ATP5MJ, ATP5MC1, ATP5F1C, ATP5MG, ATP5PD, ATP5ME, ATP5MK, MT-ATP6, MT-ATP8, ATP5MF, ATP5PO, UQCRC1, UQCR11, UQCRC2, UQCRB, UQCRQ, UQCRFS1, UQCRH, CYC1, UQCR10, MT-CYB, NDUFAB1, NDUFS1, NDUFB4, NDUFB2, NDUFB7, NDUFC1, NDUFS8, NDUFS7, NDUFB3, NDUFA8, NDUFA1, NDUFA5, NDUFA10, NDUFA2, NDUFB5, NDUFA9, NDUFB10, NDUFS6, NDUFB11, NDUFB9, NDUFC2, NDUFS2, NDUFV3, NDUFS4, NDUFB6, NDUFB8, NDUFV1, NDUFS5, NDUFA3, NDUFA11, NDUFV2, NDUFB1, NDUFA12, NDUFA6, NDUFA13, COXFA4, MT-ND6, MT-ND2, MT-ND5, MT-ND3, MT-ND4, MT-ND1, MT-ND4L, NDUFS3

Subsystem: Oxidative phosphorylation